# Cardiolipin Biosynthesis CL(16:1(9Z)/18:2(9Z,12Z)/16:1(9Z)/16:0) (SMP0210249)

Organism: Homo sapiens
Category: Metabolic

## Reactions among these elements
1. Dihydroxyacetone phosphate + NADH => Glycerol 3-phosphate + NAD; catalyst: Glycerol-3-phosphate dehydrogenase [NAD(+)], cytoplasmic (GPD1)
2. LysoPA(16:1(9Z)/0:0) + Linoleoyl-CoA => PA(16:1(9Z)/18:2(9Z,12Z)) + Coenzyme A; catalyst: 1-Acyl-sn-glycerol-3-phosphate acyltransferase epsilon (AGPAT5)
3. Cytidine triphosphate + PA(16:1(9Z)/18:2(9Z,12Z)) => Pyrophosphate + CDP-DG(16:1(9Z)/18:2(9Z,12Z)); catalyst: Phosphatidate cytidylyltransferase 2 (CDS2)
4. CDP-DG(16:1(9Z)/18:2(9Z,12Z)) + Glycerol 3-phosphate => PGP(16:1(9Z)/18:2(9Z,12Z)) + Cytidine monophosphate; catalyst: CDP-diacylglycerol--glycerol-3-phosphate 3-phosphatidyltransferase, mitochondrial (PGS1)

## Proteins
Glycerol-3-phosphate dehydrogenase [NAD(+)], cytoplasmic (GPD1, P21695); 1-Acyl-sn-glycerol-3-phosphate acyltransferase epsilon (AGPAT5, Q9NUQ2); Phosphatidate cytidylyltransferase 2 (CDS2, O95674); CDP-diacylglycerol--glycerol-3-phosphate 3-phosphatidyltransferase, mitochondrial (PGS1, Q32NB8); Phosphatidylglycerophosphatase and protein-tyrosine phosphatase 1 (PTPMT1, Q8WUK0); Cardiolipin synthase (CRLS1, Q9UJA2)

## Metabolites
CDP-DG(16:1(9Z)/16:0); CDP-DG(16:1(9Z)/18:2(9Z,12Z)); Cytidine monophosphate; Cytidine triphosphate; Dihydroxyacetone phosphate; Glycerol 3-phosphate; Linoleoyl-CoA; LysoPA(16:1(9Z)/0:0); NAD; NADH; PA(16:1(9Z)/18:2(9Z,12Z)); PG(16:0/16:0); PGP(16:1(9Z)/18:2(9Z,12Z))

## Description
Cardiolipin (CL) is an important component of the inner mitochondrial membrane where it constitutes about 20% of the total lipid composition. It is essential for the optimal function of numerous enzymes that are involved in mitochondrial energy metabolism (Wikipedia). Cardiolipin biosynthesis occurs mainly in the mitochondria, but there also exists an alternative synthesis route for CDP-diacylglycerol that takes place in the endoplasmic reticulum. This second route may supplement this pathway. All membrane-localized enzymes are coloured dark green in the image. First, dihydroxyacetone phosphate (or glycerone phosphate) from glycolysis is used by the cytosolic enzyme glycerol-3-phosphate dehydrogenase [NAD(+)] to synthesize sn-glycerol 3-phosphate. Second, the mitochondrial outer membrane enzyme glycerol-3-phosphate acyltransferase esterifies an acyl-group to the sn-1 position of sn-glycerol 3-phosphate to form 1-acyl-sn-glycerol 3-phosphate (lysophosphatidic acid or LPA). Third, the enzyme 1-acyl-sn-glycerol-3-phosphate acyltransferase converts LPA into phosphatidic acid (PA or 1,2-diacyl-sn-glycerol 3-phosphate) by esterifying an acyl-group to the sn-2 position of the glycerol backbone. PA is then transferred to the inner mitochondrial membrane to continue cardiolipin synthesis. Fourth, magnesium-dependent phosphatidate cytidylyltransferase catalyzes the conversion of PA into CDP-diacylglycerol. Fifth, CDP-diacylglycerol--glycerol-3-phosphate 3-phosphatidyltransferase synthesizes phosphatidylglycerophosphate (PGP). Sixth, phosphatidylglycerophosphatase and protein-tyrosine phosphatase dephosphorylates PGP to form phosphatidylglycerol (PG). Last, cardiolipin synthase catalyzes the synthesis of cardiolipin by transferring a phosphatidyl group from a second CDP-diacylglycerol to PG. It requires a divalent metal cation cofactor.

## References
PMID 16678169, PMID 21173190, PMID 22409430, PMID 16460752, PMID 24549054, PMID 7772607, PMID 14702039, PMID 17974005